Reactions with no subsystem in Helicobacter cinaedi
Subsystem of 213.62 (emmamglass/PATHGENN), a genome-scale metabolic model of Helicobacter cinaedi. It holds 82 reactions and 95 genes.
Gene identifiers with a prefix, such as asoc:CB4_03438, appear to be sequence matches in KEGG and can belong to other species.

reaction | equation | compartment | EC | gene rule | PMID
Pled | 2 GTP <-> cdiGMP + 2 PPi + 2 H+ | cytosol | 2.7.7.65 | asoc:CB4_03438 or paco:AACT_1468 or paco:AACT_2886 or tfr:BR63_17360 or lsd:EMK97_18055 or tai:Taci_0355 or gao:A2G06_00385 or dti:Desti_0042 or mthr:MSTHT_0740 or mev:Metev_1159 or dsf:UWK_03168 or agc:BSY240_1070 | -
Phosphodiesterase (Misleading) | H2O + cdiGMP <-> 5'-Phosphoguanylyl(3'->5')guanosine + H+ | cytosol | 3.1.4.52 | sks:FCN78_13890 or zdf:AN401_00140 or amal:I607_15875 or scot:HBA18_16695 or mad:HP15_p187g91 | -
(S)-2-Acetolactate pyruvate-lyase (carboxylating) | 2-Hydroxyethyl-ThPP + Pyruvate <-> TPP + (2S)-2-hydroxy-2-methyl-3-oxobutanoate | cytosol | 2.2.1.6 | rhn:AMJ98_CH00242 or hcb:HCBAA847_1964 or hcp:HCN_1726 | -
(S)-2-Aceto-2-hydroxybutanoate pyruvate-lyase (carboxylating) | 2-Oxobutyrate + 2-Hydroxyethyl-ThPP <-> 2-Aceto-2-hydroxybutanoate + TPP | cytosol | 2.2.1.6 | rhn:AMJ98_CH00242 or hcb:HCBAA847_1964 or hcp:HCN_1726 | -
2-Acetolactate pyruvate-lyase (carboxylating) | Pyruvate + 2-Hydroxyethyl-ThPP <-> TPP + ALCTT | cytosol | 2.2.1.6 | rhn:AMJ98_CH00242 or hcb:HCBAA847_1964 or hcp:HCN_1726 | -
(FeFe)-hydrogenase | 2 Reducedferredoxin + 2 H+ <-> 2 Oxidizedferredoxin + H2 | cytosol | 1.12.7.2, 1.12.99.- | barc:AOA65_1904 or atm:ANT_22050 or mfo:Metfor_0144 | -
2-oxoglutarate synthase | Succinyl-CoA + CO2 + H+ + Reducedferredoxin <-> CoA + 2-Oxoglutarate + Oxidizedferredoxin | cytosol | 1.2.7.3 | hcp:HCN_1587 or hcp:HCN_1588 or hcp:HCN_1585 or hcp:HCN_1586 | -
E 4 Hydroxy 3 Methylbut 2 En 1 Yl Diphosphate Oxidized Ferredoxin Oxidoreductase Hydrating | 10 H+ + 5 2-C-methyl-D-erythritol2-4-cyclodiphosphate + 2 Reducedferredoxin <-> 5 H2O + 5 1-Hydroxy-2-methyl-2-butenyl 4-diphosphate + 2 Oxidizedferredoxin | cytosol | - | - | -
Zeta Carotene Hydrogen Donor Oxygen Oxidoreductase | Neurosporene + H2 -> zeta-Carotene | cytosol | - | hhd:HBHAL_2760 | -
rxn41598_c | 40 H2O + 40 ATP + N2 + 12 Reduced-ferredoxins <-> 40 ADP + 40 Phosphate + 2 NH3 + 26 H+ + 3 H2 + 12 Oxidized-ferredoxins | cytosol | 1.18.6.2 | - | -
UDP-N-acetyl-D-glucosamine:protein-O-beta-N-acetyl-D-glucosaminyl transferase | UDP-N-acetylglucosamine + [Protein]-L-serine <-> UDP + [Protein]-3-O-(N-acetyl-D-glucosaminyl)-L-serine | cytosol | 2.4.1.255 | bgj:AWC36_09725 or hadh:FRZ61_11600 or mana:MAMMFC1_02625 or kma:B9H00_16455 | -
ATP:adenylylsulfate 3'-phosphotransferase | ATP + Adenylylselenate <-> 3'-Phosphoadenylylselenate + ADP + H+ | cytosol | 2.7.1.25 | bra:BRADO1063 or rpt:Rpal_0824 or gni:GNIT_1188 or mai:MICA_2054 or fpla:A4U99_03100 | -
[enzyme]-S-sulfanylcysteine:tRNA-uridine sulfurtransferase(ATP-hydrolysing) | tRNA uridine + C15812 + ATP <-> tRNA containing s2U + C15811 + PPi + AMP | cytosol | 2.8.1.4 | hcp:HCN_2042 or hcp:HCN_1853 or rxy:Rxyl_1354 | -
N-Acetylmuramoyl-Ala amidohydrolase | N-Acetylmuramoyl-Ala + H2O <-> N-Acetyl-D-muramoate + L-Alanine | cytosol | 3.5.1.28 | psy:PCNPT3_02190 or hcb:HCBAA847_0366 or bmeg:BG04_5564 or msd:MYSTI_01040 or cpo:COPRO5265_1143 or roc:HF520_02550 or emx:FKV68_22780 | -
Protein biosynthesis | 0.5 L-Alanine + 0.25 L-Arginine + 0.5 L-Asparagine + 0.5 L-Aspartate + 0.05 L-Cysteine + 0.25 L-Glutamine + 0.5 L-Glutamate + 0.5 Glycine + 0.05 L-Histidine + 0.5 L-Isoleucine + 0.5 L-Leucine + 0.5 L-Lysine + 0.25 L-Methionine + 0.5 L-Phenylalanine + 0.25 L-Proline + 0.5 L-Serine + 0.5 L-Threonine + 0.05 L-Tryptophan + 0.25 L-Tyrosine + 0.5 L-Valine + H2O + 20 ATP -> Protein biosynthesis + 20 ADP + 20 Phosphate | cytosol | - | - | -
Biomass Reaction | 0.4 Protein biosynthesis + 0.15 RNA transcription + 0.05 DNA replication + 0.05 Lipid + 0.2 Cofactor Pool + 20 H2O + 20 ATP -> Biomass + 20 ADP + 20 Phosphate | cytosol | - | - | -
Aconitate Hydratase, Glyoxysome | Citrate <-> Isocitrate | cytosol | 4.2.1.3 | hcp:HCN_0892 | -
O3-Acetyl-L-serine acetate-lyase (adding hydrogen sulfide) | H2S2O3 + O-Acetyl-L-serine + trdrd <-> Acetate + Sulfite + H+ + L-Cysteine + trdox | cytosol | 2.5.1.47, 2.5.1.49 | deu:DBW_0252 or hcp:HCN_1178 or hcp:HCN_0263 or hcp:HCN_0367 | -
Hydrogen Sulfide Nadp Oxidoreductase | 3 H2O + NADP + H2S <-> NADPH + 5 H+ + Sulfite | cytosol | - | mgro:FZ046_21945 | -
NADH:(quinone-acceptor) oxidoreductase | Vitamin K + NADH + H+ <-> Reduced Vitamin K + NAD | cytosol | 1.6.5.2 | bcz:BCE33L3128 or acaa:ACAN_2637 | -
1.3.1.10-RXN | Acyl-[acyl-carrier protein] + NADP <-> trans-2,3-Dehydroacyl-[acyl-carrier protein] + NADPH + H+ | cytosol | 1.3.1.10, 1.3.1.104, 1.3.1.39 | hcp:HCN_1899 | -
3-Methyl-2-Oxobutanoate:Lipoamide Oxidoreductase(Decarboxylating And Acceptor-2-Methylpropanoylating) | Lipoamide + H+ + 3-Methyl-2-oxobutanoate -> S-(2-Methylpropionyl)-dihydrolipoamide + CO2 | cytosol | 1.2.4.4 | vbl:L21SP4_02476 or stq:Spith_2022 | -
2-oxoisovalerate dehydrogenase, putative / 3-methyl-2-oxobutanoate dehydrogenase, putative / branched-chain alpha-keto acid dehydrogenase E1 alpha subunit, putative | 2-Oxo-3-methylvalerate + H+ + Lipoamide <-> S-(2-Methylbutanoyl)-dihydrolipoamide + CO2 | cytosol | 1.2.4.4 | vbl:L21SP4_02476 or stq:Spith_2022 | -
Plastoquinol:oxidized-plastocyanin oxidoreductase | Plastoquinol-9 + 2 Oxidized plastocyanin <-> Plastoquinone A + 2 Reduced plastocyanin + 2 H+ | cytosol | 1.10.9.1 | gme:Gmet_1922 | -
Plastoquinol:oxidized-plastocyanin oxidoreductase | Plastoquinol-1 + 2 Oxidized plastocyanin <-> Plastoquinone-1 + 2 H+ + 2 Reduced plastocyanin | cytosol | 1.10.9.1 | gme:Gmet_1922 | -
Monocarboxylic acid amide amidohydrolase | Monocarboxylic acid amide + H2O <-> NH3 + Carboxylic acid | cytosol | 3.5.1.4 | lagg:B0E33_10030 | -
Udp-N-Acetyl-D-Galactosamine:D-Glucuronyl-N-Acetyl-1,3-Beta-D-Galactosaminylproteoglycan Beta-1,4-N-Acetylgalactosaminyltransferase | D-Glucuronyl-N-acetyl-1,3-beta-D-galactosaminylproteoglycan + UDP-N-acetyl-D-galactosamine <-> N-Acetyl-beta-D-galactosaminyl-1,4-beta-D-glucuronyl-N-acetyl-1,3- beta-D-galactosaminylproteoglycan + UDP | cytosol | 2.4.1.175 | fbl:Fbal_0446 or ag:BAC00523 | -
dTDPglucose 4-epimerase | dTDPglucose <-> dTDP-galactose | cytosol | 5.1.3.2 | hcp:HCN_1556 or hcp:HCN_0308 | -
tRNA containing 5-carboxymethylaminomethyl-2-thiouridine:oxygenoxidoreductase | tRNA containing cnm5s2U + H2O + O2 <-> tRNA containing 5-aminomethyl-2-thiouridine + H2O2 + Glyoxalate | cytosol | 1.5.3.- | xpo:XPG1_1187 | -
S-adenosyl-L-methionine:tRNA 5-methylaminomethyl-2-thiouridinemethyltransferase | tRNA containing 5-aminomethyl-2-thiouridine + S-Adenosyl-L-methionine <-> tRNA containing 5-methylaminomethyl-2-thiouridylate + S-Adenosyl-homocysteine + H+ | cytosol | 2.1.1.61 | xpo:XPG1_1187 | -
3'(2'),5'-BISPHOSPHATE-NUCLEOTIDASE-RXN | Adenosine 3-5-bisphosphate + H2O -> Phosphate + AMP | cytosol | 3.1.3.7 | dal:Dalk_2742 or bxy:BXY_30690 or kst:KSMBR1_2007 | -
tRNA-guanine:queuine tRNA-ribosyltransferase | Base Q + tRNA guanine <-> tRNA queuine + Guanine | cytosol | 2.4.2.29 | psf:PSE_3210 or clr:UPTC16701_0584 or hcp:HCN_0360 | -
Udp Glucose Nad 6 Oxidoreductase | H2O + NAD + UDP-glucose -> NADH + 4 H+ + UDPglucuronate | cytosol | - | hcp:HCN_1731 or hcb:HCBAA847_1968 | -
Alpha-D-Glucuronate:N-Acetyl-Beta-D-Galactosaminyl-(1->4)-Beta-D-Glucuronosyl-Proteoglycan 3-Beta-Glucuronosyltransferase | N-Acetyl-beta-D-galactosaminyl-(1->4)-beta-D- glucuronosylproteoglycan + UDPglucuronate <-> beta-D-Glucuronosyl-(1->3)-N-acetyl-beta-D-galactosaminyl-(1->4)- beta-D-glucuronosylproteoglycan + UDP | cytosol | 2.4.1.226 | fbl:Fbal_0446 or ag:BAC00523 | -
Methanol Hydrogen Peroxide Oxidoreductase | H2O2 + Methanol -> Formaldehyde + 2 H2O | cytosol | 1.11.1.21, 1.11.1.6, 1.11.1.7 | hcp:HCN_0210 or hcp:HCN_1100 or rsa:RSal33209_0845 | -
Nicotinate Nucleotide Pyrophosphate Phosphoribosyltransferase Carboxylating | 3 Quinolinate + H+ + 5 PRPP -> 13 CO + 6 PPi + 3 Nicotinate ribonucleotide | cytosol | - | hcp:HCN_0936 | -
Os03g0599800 protein | UDP-L-arabinofuranose <-> UDP-L-arabinose | cytosol | 5.4.99.30 | hcb:HCBAA847_0661 | -
Geranylgeranyl Reductase | Geranylgeranyl diphosphate + NADPH + 5 H+ <-> NADP + Phytyl diphosphate | cytosol | - | cthd:CDO33_10115 | -
2-dehydro-L-idonate:NADP+ 5-oxidoreductase | 2-Dehydro-D-galactonate + NADP <-> 2,5-diketo-D-gluconate + NADPH + H+ | cytosol | 1.1.1.274 | erm:EYR00_12015 | -
4-(phosphonooxy)threonine:NAD oxidoreductase | NAD + 4-(Phosphonooxy)-threonine -> NADH + CO2 + 3-Amino-2-oxopropyl phosphate | cytosol | 1.1.1.262 | hcp:HCN_1724 or rhj:HZY79_12550 | -
Malate Oxidase | O2 + L-Malate -> H2O2 + Oxaloacetate | cytosol | 1.1.3.3 | hcp:HCN_0878 | -
Acylphosphatase | H2O + 1,3-Bisphospho-D-glycerate -> Phosphate + H+ + 3-Phosphoglycerate | cytosol | 3.6.1.7 | hcp:HCN_1267 or psub:Pelsub_P2028 | -
ATP:N-acetyl-D-glucosamine 1-phosphotransferase | ATP + N-Acetyl-beta-D-glucosamine <-> 2-acetamido-2-deoxy-1-O-phosphonato-alpha-D-glucopyranose + ADP + H+ | cytosol | 2.7.1.162 | mea:Mex_1p4874 | -
Histidinol dehydrogenase | H2O + 2 NAD + L-Histidinol <-> 2 NADH + 3 H+ + L-Histidine | cytosol | 1.1.1.23 | hcp:HCN_0879 | -
CTP:tRNA cytidylyltransferase | tRNA with a 3' cytidine + CTP <-> tRNA with a 3' CC + PPi + H+ | cytosol | 2.7.7.72 | hcp:HCN_1056 | -
ATP:tRNA adenylyltransferase | tRNA with a 3' CC + ATP <-> tRNA with a 3' CCA end + PPi + H+ | cytosol | 2.7.7.72 | hcp:HCN_1056 | -
Atp:L-Selenomethione S-Adenosyltransferase | H2O + ATP + Selenomethionine <-> Se-Adenosylselenomethionine + Phosphate + PPi + H+ | cytosol | 2.5.1.6 | hcp:HCN_0796 | -
rxn03282 | 5beta-Cholestane-3alpha,7alpha,26-triol + NAD <-> 3alpha,7alpha-Dihydroxy-5beta-cholestan-26-al + NADH + H+ | cytosol | 1.1.1.1 | afc:AFAEC_0067 | -
rxn47121_c | UTP + Deoxyadenosine <-> UDP + H+ + dAMP | cytosol | - | - | -
stearoyl-CoA desaturase (n-C18:0CoA -> n-C18:1CoA) | strcoa + NADPH + O2 + 2 H+ <-> Octadecenoyl-CoA + 2 H2O + NADP | cytosol | - | - | -
Fatty acid oxidation (double bond on even num. carbon), peroxisomal | 8 H2O + 8 NAD + NADPH + 8 O2 + 8 CoA + Octadecenoyl-CoA <-> 8 NADH + NADP + 9 Acetyl-CoA + 8 H2O2 + 8 H+ | cytosol | - | - | -
Acetyl-Coa Carboxylase (Biotin-Dependent) | Acetyl-CoA + Carboxybiotin-carboxyl-carrier protein <-> Malonyl-CoA + Holo-[carboxylase] | cytosol | 6.4.1.2 | hcp:HCN_0432 or hcp:HCN_2000 | -
biotin carboxylase | Holo-[carboxylase] + ATP + H2CO3 <-> Carboxybiotin-carboxyl-carrier protein + ADP + Phosphate + H+ | cytosol | 6.3.4.14 | hcp:HCN_1536 | -
Fatty acid oxidation (tetradecanoate) | 6 NADH + PPi + AMP + 7 Acetyl-CoA + 7 H+ + 6 FADH2 -> 6 H2O + ATP + 6 NAD + 7 CoA + 6 FAD + Myristic acid | cytosol | - | - | -
Phospholipase A1 (phosphatidate, n-C14:0) (periplasm) | 1,2-ditetradecanoyl-sn-glycerol 3-phosphate + H2O <-> Myristic acid + 2-tetradecanoyl-sn-glycerol 3-phosphate + H+ | cytosol | 3.1.1.32 | - | -
Lysophospholipase L2 (2-acylglycerophosphotidate, n-C14:0) | H2O + 2-tetradecanoyl-sn-glycerol 3-phosphate <-> 2 H+ + Glycerol-3-phosphate + Myristic acid | cytosol | 3.1.1.5 | - | -
Phosphatidylglycerol synthase (n-C16:0) | CDP-1,2-dihexadecanoylglycerol + Glycerol-3-phosphate <-> Phosphatidylglycerophosphate dihexadecanoyl + CMP | cytosol | 2.7.8.5 | - | -
Lipid composition | 0.005 Phosphatidylglycerophosphate ditetradecanoyl + 0.005 Diglucosyl-1,2 dipalmitoylglycerol + 0.005 Diglucosyl-1,2 dimyristoylglycerol + 0.005 Monoglucosyl-1,2 dipalmitoylglycerol + 0.005 Monoglucosyl-1,2 dimyristoylglycerol + 0.005 Phosphatidylglycerophosphate dihexadecanoyl + 0.005 Phosphatidylglycerol dioctadecanoyl -> Lipid | cytosol | - | - | -
Lysophospholipase L2 (2-acylglycerophosphotidate, n-C18:0) | 2-octadecanoyl-sn-glycerol 3-phosphate + H2O <-> ocdca + 2 H+ + Glycerol-3-phosphate | cytosol | 3.1.1.5 | - | -
Lysophospholipase L2 (2-acylglycerophosphotidate, n-C16:0) | 2-hexadecanoyl-sn-glycerol 3-phosphate + H2O <-> 2 H+ + Glycerol-3-phosphate + Palmitate | cytosol | 3.1.1.5 | - | -
Phosphatidylglycerol synthase (n-C14:0) | Glycerol-3-phosphate + CDP-1,2-ditetradecanoylglycerol <-> CMP + Phosphatidylglycerophosphate ditetradecanoyl | cytosol | 2.7.8.5 | - | -
Phospholipase A1 (phosphatidate, n-C16:0) (periplasm) | H2O + 1,2-dihexadecanoyl-sn-glycerol 3-phosphate <-> H+ + Palmitate + 2-hexadecanoyl-sn-glycerol 3-phosphate | cytosol | 3.1.1.32 | - | -
Phospholipase A1 (phosphatidate, n-C18:0) (periplasm) | H2O + 1,2-dioctadecanoyl-sn-glycerol 3-phosphate <-> H+ + ocdca + 2-octadecanoyl-sn-glycerol 3-phosphate | cytosol | 3.1.1.32 | - | -
Cofactor Pool | 0.005 Pyridoxol + 0.005 K+ + 0.005 Cl- + 0.005 BIOT + 0.005 PAN + 0.005 Folate + 0.005 Nicotinamide + 0.005 ABEE + 0.005 Riboflavin + 0.005 Thiamin + 0.005 Co2+ + 0.005 Mn2+ + 0.005 Mg + 0.005 Na+ + 0.005 Ca2+ + 0.005 Fe2+ + 0.005 Acetyl-CoA + 0.0005 CoA + 0.0005 FAD + 0.005 NAD + 0.005 NADH + 0.005 NADP + 0.005 NADPH + 0.005 ATP + 0.005 ADP + 0.5 Phosphate + 0.005 PPi + 0.005 GTP + 0.005 GDP -> Cofactor Pool | cytosol | - | - | -
Fatty acid oxidation (octadecanoate) | 8 NADH + PPi + AMP + 9 Acetyl-CoA + 9 H+ + 8 FADH2 -> 8 H2O + ATP + 8 NAD + 9 CoA + 8 FAD + ocdca | cytosol | - | - | -
Fatty acid oxidation (n-C16:0) | 7 NADH + PPi + AMP + 8 Acetyl-CoA + 8 H+ + 7 FADH2 -> 7 H2O + ATP + 7 NAD + 8 CoA + 7 FAD + Palmitate | cytosol | - | - | -
RNA transcription | 0.5 CTP + 0.5 UTP + 2 ATP + 0.5 GTP + H2O -> RNA transcription + 2 ADP + 2 Phosphate + PPi | cytosol | - | - | -
CDP-Diacylglycerol pyrophostatase (n-C14:0) | CDP-1,2-ditetradecanoylglycerol + H2O <-> CMP + H+ + 1,2-ditetradecanoyl-sn-glycerol 3-phosphate | cytosol | 3.6.1.26 | - | -
diacylglycerol kinase (n-C14:0) | ATP + 1,2-Diacyl-sn-glycerol ditetradecanoyl <-> ADP + 1,2-ditetradecanoyl-sn-glycerol 3-phosphate | cytosol | 2.7.1.107 | - | -
palmitoyl-UDP-glucosyltransferase (monoglucosyl) | 1,2-Diacyl-sn-glycerol dihexadecanoyl + UDP-glucose <-> UDP + Monoglucosyl-1,2 dipalmitoylglycerol | cytosol | - | - | -
palmitoyl-UDP-glucosyltransferase (diglucosyl) | UDP-glucose + Monoglucosyl-1,2 dipalmitoylglycerol <-> UDP + Diglucosyl-1,2 dipalmitoylglycerol | cytosol | - | - | -
CDP-Diacylglycerol pyrophostatase (n-C16:0) | CDP-1,2-dihexadecanoylglycerol + H2O <-> 1,2-dihexadecanoyl-sn-glycerol 3-phosphate + CMP + H+ | cytosol | 3.6.1.26 | - | -
diacylglycerol kinase (n-C16:0) | ATP + 1,2-Diacyl-sn-glycerol dihexadecanoyl <-> ADP + 1,2-dihexadecanoyl-sn-glycerol 3-phosphate | cytosol | 2.7.1.107 | - | -
myristoyl-UDP-glucosyltransferase (monoglucosyl) | 1,2-Diacyl-sn-glycerol ditetradecanoyl + UDP-glucose <-> UDP + Monoglucosyl-1,2 dimyristoylglycerol | cytosol | - | - | -
myristoyl-UDP-glucosyltransferase (diglucosyl) | UDP-glucose + Monoglucosyl-1,2 dimyristoylglycerol <-> UDP + Diglucosyl-1,2 dimyristoylglycerol | cytosol | - | - | -
stearoyl-1-acylglycerol-3-phosphate O-acyltransferase | H+ + strcoa + 1-octadecanoyl-sn-glycerol 3-phosphate <-> CoA + 1,2-dioctadecanoyl-sn-glycerol 3-phosphate | cytosol | 2.3.1.51 | - | -
cardiolipin hydrolase (periplasm, n-C18:0) | cardiolipin tetraoctadecanoyl + H2O <-> 1,2-dioctadecanoyl-sn-glycerol 3-phosphate + Phosphatidylglycerol dioctadecanoyl | cytosol | - | - | -
cardiolipin synthase (periplasmic, n-C18:0) | 2 Phosphatidylglycerol dioctadecanoyl <-> Glycerol + cardiolipin tetraoctadecanoyl | cytosol | - | - | -
Sodium Pump | 2 K+ [extracellular] + H2O [extracellular] + ATP [cytosol] + 3 Na+ [extracellular] <-> ADP [cytosol] + Phosphate [cytosol] + H+ [cytosol] + 2 K+ [cytosol] + 3 Na+ [cytosol] | several | 3.6.3.9, 7.2.2.l | - | -
DNA replication | dATP + 0.5 dCTP + TTP + 0.5 dGTP + 4 ATP + H2O -> DNA replication + 4 ADP + 4 Phosphate + PPi | cytosol | - | - | -
Cytochrome C Oxidase | O2 + 4 Cytochrome c2+ + 4 H+ <-> 4 Cytochrome c3+ + 2 H2O | cytosol | 1.7.2.1, 1.9.3.1 | hhy:Halhy_4875 | -
Nitrite:(acceptor) oxidoreductase | H2O + Nitrite + 2 Cytochrome c3+ <-> Nitrate + 3 H+ + 2 Cytochrome c2+ | cytosol | 1.7.99.4 | hcb:HCBAA847_1272 | -